A KEGG organism pathway
Organism: Spiractinospora alimapuensis (Prokaryotes > Bacteria > Actinomycetota > Spiractinospora) (part 3 of 3)
Genes are placed on KEGG's reference pathway by orthology. The organism may not use every step.

[Further reactions]
- Phosphatidylserine <=> Phosphatidylethanolamine. Phosphatidylserine <=> Phosphatidylethanolamine + CO2 (R02055, EC 4.1.1.65). Catalysed by phosphatidylserine decarboxylase: J4H86_00765.
- Phosphatidate <=> CDP-diacylglycerol. CTP + Phosphatidate <=> Diphosphate + CDP-diacylglycerol (R01799, EC 2.7.7.41). Catalysed by phosphatidate cytidylyltransferase: J4H86_23410.
- Phosphatidate <=> 1-Acyl-sn-glycerol 3-phosphate. Phosphatidate + CoA <=> 1-Acyl-sn-glycerol 3-phosphate + Acyl-CoA (R02241, EC 2.3.1.51). Catalysed by 1-acyl-sn-glycerol-3-phosphate acyltransferase: J4H86_03770, J4H86_05440.
- Phosphatidylethanolamine <=> Phosphatidyl-N-methylethanolamine. S-Adenosyl-L-methionine + Phosphatidylethanolamine <=> S-Adenosyl-L-homocysteine + Phosphatidyl-N-methylethanolamine (R02056, EC 2.1.1.17). Catalysed by phosphatidylethanolamine/phosphatidyl-N-methylethanolamine N-methyltransferase: J4H86_15445.
- Phosphatidyl-N-methylethanolamine <=> Phosphatidyl-N-dimethylethanolamine. S-Adenosyl-L-methionine + Phosphatidyl-N-methylethanolamine <=> S-Adenosyl-L-homocysteine + Phosphatidyl-N-dimethylethanolamine (R03424, EC 2.1.1.71). Catalysed by phosphatidylethanolamine/phosphatidyl-N-methylethanolamine N-methyltransferase: J4H86_15445.
- Phosphatidyl-N-dimethylethanolamine <=> Phosphatidylcholine. S-Adenosyl-L-methionine + Phosphatidyl-N-dimethylethanolamine <=> S-Adenosyl-L-homocysteine + Phosphatidylcholine (R01320, EC 2.1.1.71). Catalysed by phosphatidylethanolamine/phosphatidyl-N-methylethanolamine N-methyltransferase: J4H86_15445.
- ADP <=> ATP. ATP + NDP <=> ADP + Nucleoside triphosphate (R00331, EC 2.7.4.6). Catalysed by nucleoside-diphosphate kinase: ndk (J4H86_24815).
- L-Ornithine <=> L-Glutamate 5-semialdehyde. L-Ornithine + 2-Oxoglutarate <=> L-Glutamate 5-semialdehyde + L-Glutamate (R00667, EC 2.6.1.13). Catalysed by ornithine--oxo-acid transaminase: rocD (J4H86_26115).
- L-Glutamate 5-semialdehyde <=> L-Glutamyl 5-phosphate. L-Glutamate 5-semialdehyde + Orthophosphate + NADP+ <=> L-Glutamyl 5-phosphate + NADPH + H+ (R03313, EC 1.2.1.41). Catalysed by glutamate-5-semialdehyde dehydrogenase: J4H86_24915.
- N-Acetyl-L-glutamate 5-semialdehyde <=> N-Acetyl-L-glutamate 5-phosphate. N-Acetyl-L-glutamate 5-semialdehyde + Orthophosphate + NADP+ <=> N-Acetyl-L-glutamate 5-phosphate + NADPH + H+ (R03443, EC 1.2.1.38). Catalysed by N-acetyl-gamma-glutamyl-phosphate reductase: J4H86_25730.
- S-Adenosylmethioninamine + Putrescine <=> Spermidine. S-Adenosylmethioninamine + Putrescine <=> 5'-Methylthioadenosine + Spermidine (R01920, EC 2.5.1.16). Catalysed by spermidine synthase: J4H86_06765.
- sn-Glycerol 3-phosphate <=> Glycerone phosphate. sn-Glycerol 3-phosphate + NAD+ <=> Glycerone phosphate + NADH + H+ (R00842, EC 1.1.1.94). Catalysed by glycerol-3-phosphate dehydrogenase (NAD(P)+): J4H86_23150.
- sn-Glycerol 3-phosphate <=> Glycerone phosphate. sn-Glycerol 3-phosphate + NADP+ <=> Glycerone phosphate + NADPH + H+ (R00844, EC 1.1.1.94). Catalysed by glycerol-3-phosphate dehydrogenase (NAD(P)+): J4H86_23150.
- sn-Glycerol 3-phosphate <=> Glycerone phosphate. sn-Glycerol 3-phosphate + FAD <=> Glycerone phosphate + FADH2 (R00848, EC 1.1.5.3). Catalysed by glycerol-3-phosphate dehydrogenase: J4H86_19970, J4H86_23825.
- D-Ribulose 5-phosphate <=> D-Xylulose 5-phosphate (R01529, EC 5.1.3.1). Catalysed by ribulose-phosphate 3-epimerase: rpe (J4H86_05200).
- 2-Polyprenyl-6-methoxy-1,4-benzoquinone <=> 2-Polyprenyl-3-methyl-6-methoxy-1,4-benzoquinone. 2-Polyprenyl-6-methoxy-1,4-benzoquinone + S-Adenosyl-L-methionine <=> 2-Polyprenyl-3-methyl-6-methoxy-1,4-benzoquinone + S-Adenosyl-L-homocysteine (R08774). Catalysed by demethylmenaquinone methyltransferase / 2-methoxy-6-polyprenyl-1,4-benzoquinol methylase: J4H86_19325.
- D-Fructose 6-phosphate <=> D-Fructose 1,6-bisphosphate. ATP + D-Fructose 6-phosphate <=> ADP + D-Fructose 1,6-bisphosphate (R00756, EC 2.7.1.11). Catalysed by ATP-dependent phosphofructokinase / diphosphate-dependent phosphofructokinase: J4H86_05435.
- D-Fructose 1,6-bisphosphate <=> Glycerone phosphate + D-Glyceraldehyde 3-phosphate (R01068, EC 4.1.2.13). Catalysed by fructose-bisphosphate aldolase, class II: J4H86_09075, fbaA (J4H86_17330).
- D-Glyceraldehyde 3-phosphate <=> Glycerone phosphate (R01015, EC 5.3.1.1). Catalysed by triosephosphate isomerase (TIM): J4H86_26060.
- D-Glyceraldehyde 3-phosphate + D-Fructose 6-phosphate <=> D-Erythrose 4-phosphate + D-Xylulose 5-phosphate. D-Fructose 6-phosphate + D-Glyceraldehyde 3-phosphate <=> D-Erythrose 4-phosphate + D-Xylulose 5-phosphate (R01067, EC 2.2.1.1). Catalysed by transketolase: J4H86_21705.
- D-Glyceraldehyde 3-phosphate + Sedoheptulose 7-phosphate <=> D-Xylulose 5-phosphate + D-Ribose 5-phosphate. Sedoheptulose 7-phosphate + D-Glyceraldehyde 3-phosphate <=> D-Ribose 5-phosphate + D-Xylulose 5-phosphate (R01641, EC 2.2.1.1). Catalysed by transketolase: J4H86_21705.
- D-Ribose 5-phosphate <=> 5-Phospho-alpha-D-ribose 1-diphosphate. ATP + D-Ribose 5-phosphate <=> AMP + 5-Phospho-alpha-D-ribose 1-diphosphate (R01049, EC 2.7.6.1). Catalysed by ribose-phosphate pyrophosphokinase: J4H86_21750.
- D-Ribose 5-phosphate <=> D-Ribulose 5-phosphate (R01056, EC 5.3.1.6). Catalysed by ribose 5-phosphate isomerase B: J4H86_24725.
- D-Glyceraldehyde 3-phosphate + Sedoheptulose 7-phosphate <=> D-Erythrose 4-phosphate + D-Fructose 6-phosphate. Sedoheptulose 7-phosphate + D-Glyceraldehyde 3-phosphate <=> D-Erythrose 4-phosphate + D-Fructose 6-phosphate (R08575, EC 2.2.1.2). Catalysed by transaldolase: tal (J4H86_26150).
- D-Fructose 6-phosphate <=> D-Fructose 1,6-bisphosphate. D-Fructose 1,6-bisphosphate + H2O <=> D-Fructose 6-phosphate + Orthophosphate (R00762, EC 3.1.3.11). Catalysed by fructose-1,6-bisphosphatase II: glpX (J4H86_22095).
- D-Fructose 6-phosphate <=> D-Fructose 1,6-bisphosphate. Diphosphate + D-Fructose 6-phosphate <=> Orthophosphate + D-Fructose 1,6-bisphosphate (R00764, EC 2.7.1.90). Catalysed by ATP-dependent phosphofructokinase / diphosphate-dependent phosphofructokinase: J4H86_05435.
- L-2-Aminoadipate <=> 2-Oxoadipate. L-2-Aminoadipate + 2-Oxoglutarate <=> 2-Oxoadipate + L-Glutamate (R01939, EC 2.6.1.39). Catalysed by 2-aminoadipate transaminase: J4H86_03360.
- 2-Oxoadipate <=> Glutaryl-CoA. 2-Oxoadipate + CoA + NAD+ <=> Glutaryl-CoA + CO2 + NADH + H+ (R01933, EC 1.2.1.-). Catalysed by dihydrolipoyl dehydrogenase: lpdA.
- Glutaryl-CoA <=> Crotonoyl-CoA. Glutaryl-CoA + Electron-transferring flavoprotein <=> Crotonoyl-CoA + Reduced electron-transferring flavoprotein + CO2 (R02488, EC 1.3.8.6). Catalysed by glutaryl-CoA dehydrogenase: J4H86_05255.
- Indole <=> L-Tryptophan. L-Serine + Indole <=> L-Tryptophan + H2O (R00674, EC 4.2.1.20). Catalysed by tryptophan synthase alpha chain: J4H86_04655; tryptophan synthase beta chain: trpB.
- L-Arginine <=> Urea + L-Ornithine. L-Arginine + H2O <=> L-Ornithine + Urea (R00551, EC 3.5.3.1). Catalysed by arginase: J4H86_11925.
- L-Arginine <=> L-Citrulline. L-Arginine + H2O <=> L-Citrulline + Ammonia (R00552, EC 3.5.3.6). Catalysed by arginine deiminase: J4H86_26250.
- Propanoyl-CoA <=> (S)-Methylmalonyl-CoA. ATP + Propanoyl-CoA + HCO3- <=> ADP + Orthophosphate + (S)-Methylmalonyl-CoA (R01859, EC 6.4.1.3). Catalysed by propionyl-CoA/long-chain acyl-CoA carboxylase carboxyl transferase subunit: J4H86_20280; acyl-CoA carboxylase epsilon subunit: J4H86_20275.
- Prephenate <=> 3-(4-Hydroxyphenyl)pyruvate. Prephenate + NAD+ <=> 3-(4-Hydroxyphenyl)pyruvate + CO2 + NADH + H+ (R01728, EC 1.3.1.12). Catalysed by prephenate dehydrogenase: J4H86_04455.
- Isocitrate <=> Oxalosuccinate. Isocitrate + NADP+ <=> Oxalosuccinate + NADPH + H+ (R01899, EC 1.1.1.42). Catalysed by isocitrate dehydrogenase: J4H86_20190.
- Oxalosuccinate <=> 2-Oxoglutarate. Oxalosuccinate <=> 2-Oxoglutarate + CO2 (R00268, EC 1.1.1.42). Catalysed by isocitrate dehydrogenase: J4H86_20190.
- (S)-Malate <=> Fumarate. (S)-Malate <=> Fumarate + H2O (R01082, EC 4.2.1.2). Catalysed by fumarate hydratase, class II: J4H86_22015.
- alpha-D-Glucose 6-phosphate <=> beta-D-Glucose 6-phosphate (R02739, EC 5.3.1.9). Catalysed by glucose-6-phosphate isomerase: J4H86_26145.
- beta-D-Glucose 6-phosphate <=> D-Glucono-1,5-lactone 6-phosphate. beta-D-Glucose 6-phosphate + NADP+ <=> D-Glucono-1,5-lactone 6-phosphate + NADPH + H+ (R02736, EC 1.1.1.363, 1.1.1.49). Catalysed by glucose-6-phosphate 1-dehydrogenase: J4H86_26140.
- D-Glucono-1,5-lactone 6-phosphate <=> 6-Phospho-D-gluconate. D-Glucono-1,5-lactone 6-phosphate + H2O <=> 6-Phospho-D-gluconate (R02035, EC 3.1.1.31). Catalysed by 6-phosphogluconolactonase: pgl (J4H86_26130); 6-phosphogluconolactonase: J4H86_12855.
- 6-Phospho-D-gluconate <=> D-Ribulose 5-phosphate. 6-Phospho-D-gluconate + NADP+ <=> D-Ribulose 5-phosphate + CO2 + NADPH + H+ (R01528, EC 1.1.1.44). Catalysed by 6-phosphogluconate dehydrogenase: gndA (J4H86_14325), gnd (J4H86_16455).
- 6-Phospho-D-gluconate <=> D-Ribulose 5-phosphate. 6-Phospho-D-gluconate + NAD+ <=> D-Ribulose 5-phosphate + CO2 + NADH + H+ (R10221, EC 1.1.1.343). Catalysed by 6-phosphogluconate dehydrogenase: gndA, gnd.
- beta-D-Glucose 6-phosphate <=> D-Glucono-1,5-lactone 6-phosphate. beta-D-Glucose 6-phosphate + NAD+ <=> D-Glucono-1,5-lactone 6-phosphate + NADH + H+ (R10907, EC 1.1.1.363). Catalysed by glucose-6-phosphate 1-dehydrogenase: J4H86_26140.
- alpha-D-Glucose 6-phosphate <=> beta-D-Fructose 6-phosphate (R02740, EC 5.3.1.9). Catalysed by glucose-6-phosphate isomerase: J4H86_26145.
- alpha-D-Glucose 6-phosphate <=> D-Fructose 6-phosphate (R13199, EC 5.3.1.9). Catalysed by glucose-6-phosphate isomerase: J4H86_26145.
- D-Glucose 6-phosphate <=> D-Glucose. ATP + D-Glucose <=> ADP + D-Glucose 6-phosphate (R00299, EC 2.7.1.2). Catalysed by glucokinase: J4H86_05450, J4H86_17485.
- D-Gluconic acid <=> 6-Phospho-D-gluconate. ATP + D-Gluconic acid <=> ADP + 6-Phospho-D-gluconate (R01737, EC 2.7.1.12). Catalysed by gluconokinase: J4H86_06150.
- D-Glucose 6-phosphate <=> D-Fructose 6-phosphate (R00771, EC 5.3.1.9). Catalysed by glucose-6-phosphate isomerase: J4H86_26145.
- D-Glucose 6-phosphate <=> 1D-myo-Inositol 3-phosphate (R07324, EC 5.5.1.4). Catalysed by myo-inositol-1-phosphate synthase: J4H86_00685, J4H86_16560.
- 1D-myo-Inositol 3-phosphate <=> myo-Inositol. 1D-myo-Inositol 3-phosphate + H2O <=> myo-Inositol + Orthophosphate (R01187, EC 3.1.3.25). Catalysed by myo-inositol-1(or 4)-monophosphatase: J4H86_00545, J4H86_06960.
- L-Homoserine <=> O-Succinyl-L-homoserine. Succinyl-CoA + L-Homoserine <=> CoA + O-Succinyl-L-homoserine (R01777, EC 2.3.1.46). Catalysed by homoserine O-acetyltransferase/O-succinyltransferase: J4H86_13400.
- O-Succinyl-L-homoserine <=> Succinate + L-Cystathionine. O-Succinyl-L-homoserine + L-Cysteine <=> L-Cystathionine + Succinate (R03260, EC 2.5.1.48). Catalysed by cystathionine gamma-synthase: J4H86_21920.
- Succinate <=> Succinyl-CoA. ATP + Succinate + CoA <=> ADP + Orthophosphate + Succinyl-CoA (R00405, EC 6.2.1.5). Catalysed by succinyl-CoA synthetase alpha subunit: sucD (J4H86_20135); succinyl-CoA synthetase beta subunit: sucC (J4H86_20130).
- Succinate <=> Fumarate. Quinone + Succinate <=> Hydroquinone + Fumarate (R02164, EC 1.3.5.1). Catalysed by succinate dehydrogenase flavoprotein subunit: J4H86_10420, J4H86_10440; succinate dehydrogenase iron-sulfur subunit: J4H86_10415, J4H86_10445; succinate dehydrogenase cytochrome b subunit: J4H86_10425.
- L-Threonine <=> 2-Oxobutanoate. L-Threonine <=> 2-Oxobutanoate + Ammonia (R00996, EC 4.3.1.19). Catalysed by threonine dehydratase: J4H86_01745, J4H86_03500.
- dTDP-3-amino-2,3,6-trideoxy-4-keto-D-glucose <=> dTDP-3-amino-2,3,6-trideoxy-C-methyl-D-erythro-hexopyranos-4-ulose. dTDP-3-amino-2,3,6-trideoxy-4-keto-D-glucose + S-Adenosyl-L-methionine <=> dTDP-3-amino-2,3,6-trideoxy-C-methyl-D-erythro-hexopyranos-4-ulose + S-Adenosyl-L-homocysteine (R06627). Catalysed by methylation protein EvaC: J4H86_24215.
- dTDP-3-amino-2,3,6-trideoxy-C-methyl-D-erythro-hexopyranos-4-ulose <=> dTDP-L-4-oxovancosamine (R06628, EC 5.1.3.-). Catalysed by 5-epimerase: J4H86_24140.
- dTDP-3-amino-2,3,6-trideoxy-4-keto-D-glucose <=> dTDP-3-amino-4-oxo-2,3,6-trideoxy-L-allose (R11138). Catalysed by 5-epimerase: J4H86_24140.
- gamma-Carotene <=> Chlorobactene. gamma-Carotene + 2 Acceptor <=> Chlorobactene + 2 Reduced acceptor (R07541, EC 1.3.99.39). Catalysed by carotenoid phi-ring synthase / carotenoid chi-ring synthase: J4H86_11525.
- dTDP-4-oxo-alpha-D-xylose <=> dTDP-4-oxo-2-deoxy-alpha-D-pentos-2-ene. dTDP-4-oxo-alpha-D-xylose <=> dTDP-4-oxo-2-deoxy-alpha-D-pentos-2-ene + H2O (R11473, EC 4.2.1.-). Catalysed by dTDP-4-oxo-alpha-D-xylose 2,3-dehydratase: J4H86_24145.
- Penicillin <=> 6-Aminopenicillanate. Penicillin + H2O <=> Carboxylate + 6-Aminopenicillanate (R02170, EC 3.5.1.11). Catalysed by penicillin G amidase: J4H86_24205.
- Penicillin <=> Penicilloic acid. Penicillin + H2O <=> Penicilloic acid (R06363, EC 3.5.2.6). Catalysed by beta-lactamase class A: bla (J4H86_18680), J4H86_18690.
- Fe-coproporphyrin III <=> Coproporphyrin III. Fe-coproporphyrin III + 2 H+ <=> Coproporphyrin III + Fe2+ (R11329, EC 4.99.1.9). Catalysed by protoporphyrin/coproporphyrin ferrochelatase: J4H86_00555.
- Aminofructose 6-phosphate <=> Iminoerythrose 4-phosphate. Aminofructose 6-phosphate + D-Ribose 5-phosphate <=> Iminoerythrose 4-phosphate + Sedoheptulose 7-phosphate (R06590, EC 2.2.1.1). Catalysed by transketolase: J4H86_21705.
- AMP <=> ADP. ATP + AMP <=> 2 ADP (R00127, EC 2.7.4.3). Catalysed by adenylate kinase: J4H86_19750.
- IMP <=> 1-(5'-Phosphoribosyl)-5-formamido-4-imidazolecarboxamide. IMP + H2O <=> 1-(5'-Phosphoribosyl)-5-formamido-4-imidazolecarboxamide (R01127, EC 3.5.4.10). Catalysed by phosphoribosylaminoimidazolecarboxamide formyltransferase / IMP cyclohydrolase: purH (J4H86_20155).
- IMP <=> Xanthosine 5'-phosphate. IMP + NAD+ + H2O <=> Xanthosine 5'-phosphate + NADH + H+ (R01130, EC 1.1.1.205). Catalysed by IMP dehydrogenase: guaB (J4H86_19955), J4H86_19960.
- Xanthosine 5'-phosphate <=> Xanthine. Xanthosine 5'-phosphate + Diphosphate <=> Xanthine + 5-Phospho-alpha-D-ribose 1-diphosphate (R02142, EC 2.4.2.8). Catalysed by hypoxanthine phosphoribosyltransferase: hpt (J4H86_19135).
- Xanthosine 5'-phosphate <=> Xanthosine. Xanthosine 5'-phosphate + H2O <=> Xanthosine + Orthophosphate (R02719, EC 3.1.3.5). Catalysed by 5'-nucleotidase: J4H86_00420.
- Xanthosine <=> Xanthine. Xanthosine + Orthophosphate <=> Xanthine + alpha-D-Ribose 1-phosphate (R02297, EC 2.4.2.1). Catalysed by purine-nucleoside phosphorylase: J4H86_08390, J4H86_20255.
- L-Asparagine <=> L-Aspartate. L-Asparagine + H2O <=> L-Aspartate + Ammonia (R00485, EC 3.5.1.1). Catalysed by L-asparaginase: J4H86_16305.
- Sulfate <=> Adenylyl sulfate. ATP + Sulfate <=> Diphosphate + Adenylyl sulfate (R00529, EC 2.7.7.4). Catalysed by sulfate adenylyltransferase subunit 1: J4H86_21775; sulfate adenylyltransferase subunit 2: cysD (J4H86_21770); sulfate adenylyltransferase: cysC (J4H86_21790).
- L-Asparagine <=> L-Aspartate. ATP + L-Aspartate + L-Glutamine + H2O <=> AMP + Diphosphate + L-Asparagine + L-Glutamate (R00578, EC 6.3.5.4). Catalysed by asparagine synthase (glutamine-hydrolysing): J4H86_10220.
- (S)-Lactate <=> Pyruvate. (S)-Lactate + NAD+ <=> Pyruvate + NADH + H+ (R00703, EC 1.1.1.27). Catalysed by L-lactate dehydrogenase: J4H86_02755.
- Ethanol <=> Acetaldehyde. Ethanol + NAD+ <=> Acetaldehyde + NADH + H+ (R00754, EC 1.1.1.1). Catalysed by alcohol dehydrogenase, propanol-preferring: J4H86_24065.
- 5-Phosphoribosylamine <=> 5-Phospho-alpha-D-ribose 1-diphosphate. 5-Phosphoribosylamine + Diphosphate + L-Glutamate <=> L-Glutamine + 5-Phospho-alpha-D-ribose 1-diphosphate + H2O (R01072, EC 2.4.2.14). Catalysed by amidophosphoribosyltransferase: J4H86_17070.
- L-Leucine <=> 4-Methyl-2-oxopentanoate. L-Leucine + 2-Oxoglutarate <=> 4-Methyl-2-oxopentanoate + L-Glutamate (R01090, EC 2.6.1.42). Catalysed by branched-chain amino acid aminotransferase: J4H86_23070, J4H86_25520.
- Butanoyl-CoA <=> Crotonoyl-CoA. Butanoyl-CoA + FAD <=> FADH2 + Crotonoyl-CoA (R01175, EC 1.3.3.6). Catalysed by acyl-CoA oxidase: J4H86_08340.
- alpha-D-Glucose <=> beta-D-Glucose (R01602, EC 5.1.3.3). Catalysed by aldose 1-epimerase: J4H86_05120.
- beta-D-Glucose <=> beta-D-Glucose 6-phosphate. ATP + beta-D-Glucose <=> ADP + beta-D-Glucose 6-phosphate (R01600, EC 2.7.1.2). Catalysed by glucokinase: J4H86_05450, J4H86_17485.
- beta-D-Glucose <=> beta-D-Glucose 6-phosphate. Polyphosphate + beta-D-Glucose <=> Polyphosphate + beta-D-Glucose 6-phosphate (R02187, EC 2.7.1.63). Catalysed by polyphosphate glucokinase: J4H86_01260.
- alpha-D-Glucose <=> alpha-D-Glucose 6-phosphate. ATP + alpha-D-Glucose <=> ADP + alpha-D-Glucose 6-phosphate (R01786, EC 2.7.1.2). Catalysed by glucokinase: J4H86_05450, J4H86_17485.
- alpha-D-Glucose <=> alpha-D-Glucose 6-phosphate. Polyphosphate + alpha-D-Glucose <=> Polyphosphate + alpha-D-Glucose 6-phosphate (R02189, EC 2.7.1.63). Catalysed by polyphosphate glucokinase: J4H86_01260.
- N-Acetylornithine <=> N-Acetyl-L-glutamate 5-semialdehyde. N-Acetylornithine + 2-Oxoglutarate <=> N-Acetyl-L-glutamate 5-semialdehyde + L-Glutamate (R02283, EC 2.6.1.11). Catalysed by acetylornithine/N-succinyldiaminopimelate aminotransferase: J4H86_25760.
- Prunasin <=> Mandelonitrile. Prunasin + H2O <=> Mandelonitrile + D-Glucose (R02558, EC 3.2.1.21). Catalysed by beta-glucosidase: J4H86_22185; beta-glucosidase: J4H86_25450.
- (R,R)-Butane-2,3-diol <=> (R)-Acetoin. (R,R)-Butane-2,3-diol + NAD+ <=> (R)-Acetoin + NADH + H+ (R02946, EC 1.1.1.4). Catalysed by meso-butanediol dehydrogenase / (S,S)-butanediol dehydrogenase / diacetyl reductase: J4H86_00215.
- Prunasin <=> Amygdalin. Prunasin + D-Glucose <=> Amygdalin + H2O (R02985, EC 3.2.1.21). Catalysed by beta-glucosidase: J4H86_22185; beta-glucosidase: J4H86_25450.
- (S)-3-Hydroxybutanoyl-CoA <=> Crotonoyl-CoA. (S)-3-Hydroxybutanoyl-CoA <=> Crotonoyl-CoA + H2O (R03026, EC 4.2.1.150, 4.2.1.17). Catalysed by enoyl-CoA hydratase: J4H86_22790; short-chain-enoyl-CoA hydratase: J4H86_08985.
- (S)-2-Methylbutanoyl-CoA <=> 2-Methylbut-2-enoyl-CoA. (S)-2-Methylbutanoyl-CoA + Acceptor <=> 2-Methylbut-2-enoyl-CoA + Reduced acceptor (R03172, EC 1.3.8.5). Catalysed by short-chain 2-methylacyl-CoA dehydrogenase: J4H86_06040.
- Links (S)-2-Methylbutanoyl-CoA and CoA. (S)-2-Methylbutanoyl-CoA + Enzyme N6-(dihydrolipoyl)lysine <=> CoA + [Dihydrolipoyllysine-residue (2-methylpropanoyl)transferase] S-(2-methylbutanoyl)dihydrolipoyllysine (R03174, EC 2.3.1.168). Catalysed by 2-oxoisovalerate dehydrogenase E2 component (dihydrolipoyl transacylase): J4H86_15760, J4H86_25380.
- (S,S)-Butane-2,3-diol <=> (S)-Acetoin. (S,S)-Butane-2,3-diol + NAD+ <=> (S)-Acetoin + NADH + H+ (R03707, EC 1.1.1.76). Catalysed by meso-butanediol dehydrogenase / (S,S)-butanediol dehydrogenase / diacetyl reductase: J4H86_00215.
- 5-Phosphoribosylamine <=> 5'-Phosphoribosylglycinamide. ATP + 5-Phosphoribosylamine + Glycine <=> ADP + Orthophosphate + 5'-Phosphoribosylglycinamide (R04144, EC 6.3.4.13). Catalysed by phosphoribosylamine---glycine ligase: purD (J4H86_15195).
- 5'-Phosphoribosylglycinamide <=> 5'-Phosphoribosyl-N-formylglycinamide. 10-Formyltetrahydrofolate + 5'-Phosphoribosylglycinamide <=> Tetrahydrofolate + 5'-Phosphoribosyl-N-formylglycinamide (R04325, EC 2.1.2.2). Catalysed by phosphoribosylglycinamide formyltransferase 1: J4H86_20150.
- 5'-Phosphoribosyl-N-formylglycinamide <=> 2-(Formamido)-N1-(5'-phosphoribosyl)acetamidine. ATP + 5'-Phosphoribosyl-N-formylglycinamide + L-Glutamine + H2O <=> ADP + Orthophosphate + 2-(Formamido)-N1-(5'-phosphoribosyl)acetamidine + L-Glutamate (R04463, EC 6.3.5.3). Catalysed by phosphoribosylformylglycinamidine synthase subunit PurS: purS (J4H86_15740); phosphoribosylformylglycinamidine synthase subunit PurQ / glutaminase: purQ; phosphoribosylformylglycinamidine synthase subunit PurL: purL (J4H86_15720).
- 2-(Formamido)-N1-(5'-phosphoribosyl)acetamidine <=> Aminoimidazole ribotide. ATP + 2-(Formamido)-N1-(5'-phosphoribosyl)acetamidine <=> ADP + Orthophosphate + Aminoimidazole ribotide (R04208, EC 6.3.3.1). Catalysed by phosphoribosylformylglycinamidine cyclo-ligase: J4H86_17065.
- Aminoimidazole ribotide <=> 5-Carboxyamino-1-(5-phospho-D-ribosyl)imidazole. ATP + Aminoimidazole ribotide + HCO3- <=> ADP + Orthophosphate + 5-Carboxyamino-1-(5-phospho-D-ribosyl)imidazole (R07404, EC 6.3.4.18). Catalysed by 5-(carboxyamino)imidazole ribonucleotide synthase: J4H86_20330.
- 5-Carboxyamino-1-(5-phospho-D-ribosyl)imidazole <=> 1-(5-Phospho-D-ribosyl)-5-amino-4-imidazolecarboxylate (R07405, EC 5.4.99.18). Catalysed by 5-(carboxyamino)imidazole ribonucleotide mutase: purE (J4H86_20335).
- 1-(5-Phospho-D-ribosyl)-5-amino-4-imidazolecarboxylate <=> 1-(5'-Phosphoribosyl)-5-amino-4-(N-succinocarboxamide)-imidazole. ATP + 1-(5-Phospho-D-ribosyl)-5-amino-4-imidazolecarboxylate + L-Aspartate <=> ADP + Orthophosphate + 1-(5'-Phosphoribosyl)-5-amino-4-(N-succinocarboxamide)-imidazole (R04591, EC 6.3.2.6). Catalysed by phosphoribosylaminoimidazole-succinocarboxamide synthase: J4H86_16775.
- 1-(5'-Phosphoribosyl)-5-amino-4-(N-succinocarboxamide)-imidazole <=> 1-(5'-Phosphoribosyl)-5-amino-4-imidazolecarboxamide. 1-(5'-Phosphoribosyl)-5-amino-4-(N-succinocarboxamide)-imidazole <=> Fumarate + 1-(5'-Phosphoribosyl)-5-amino-4-imidazolecarboxamide (R04559, EC 4.3.2.2). Catalysed by adenylosuccinate lyase: J4H86_26385.
- 1-(5'-Phosphoribosyl)-5-amino-4-imidazolecarboxamide <=> 1-(5'-Phosphoribosyl)-5-formamido-4-imidazolecarboxamide. 10-Formyltetrahydrofolate + 1-(5'-Phosphoribosyl)-5-amino-4-imidazolecarboxamide <=> Tetrahydrofolate + 1-(5'-Phosphoribosyl)-5-formamido-4-imidazolecarboxamide (R04560, EC 2.1.2.3). Catalysed by phosphoribosylaminoimidazolecarboxamide formyltransferase / IMP cyclohydrolase: purH.
- (2S,3S)-3-Hydroxy-2-methylbutanoyl-CoA <=> 2-Methylbut-2-enoyl-CoA. (2S,3S)-3-Hydroxy-2-methylbutanoyl-CoA <=> 2-Methylbut-2-enoyl-CoA + H2O (R04204, EC 4.2.1.17). Catalysed by enoyl-CoA hydratase: J4H86_22790.
- 2-Octaprenyl-6-methoxy-1,4-benzoquinone <=> 2-Octaprenyl-3-methyl-6-methoxy-1,4-benzoquinone. 2-Octaprenyl-6-methoxy-1,4-benzoquinone + S-Adenosyl-L-methionine <=> 2-Octaprenyl-3-methyl-6-methoxy-1,4-benzoquinone + S-Adenosyl-L-homocysteine (R04990). Catalysed by demethylmenaquinone methyltransferase / 2-methoxy-6-polyprenyl-1,4-benzoquinol methylase: J4H86_19325.
- meso-2,3-Butanediol <=> (R)-Acetoin. meso-2,3-Butanediol + NAD+ <=> (R)-Acetoin + NADH + H+ (R10505, EC 1.1.1.-). Catalysed by meso-butanediol dehydrogenase / (S,S)-butanediol dehydrogenase / diacetyl reductase: J4H86_00215.
- Very-long-chain acyl-CoA <=> Very-long-chain alpha-carboxyacyl-CoA. ATP + Very-long-chain acyl-CoA + HCO3- <=> ADP + Orthophosphate + Very-long-chain alpha-carboxyacyl-CoA (R13256, EC 6.4.1.-). Catalysed by propionyl-CoA/long-chain acyl-CoA carboxylase carboxyl transferase subunit: J4H86_20280; acyl-CoA carboxylase epsilon subunit: J4H86_20275.
- Bilirubin <=> Biliverdin. Bilirubin + Oxidised coenzyme F420-(gamma-Glu)n <=> Biliverdin + Reduced coenzyme F420-(gamma-Glu)n (R12481, EC 1.3.98.-). Catalysed by F420H(2)-dependent biliverdin reductase: J4H86_01855.
- Links Very-long-chain acyl-[acyl-carrier protein] and Very-long-chain trans-2-enoyl-[acyl-carrier protein]. Very-long-chain acyl-[acyl-carrier protein] + NAD+ <=> Very-long-chain trans-2-enoyl-[acyl-carrier protein] + NADH + H+ (R13265, EC 1.3.1.118). Catalysed by meromycolic acid enoyl-[acyl-carrier protein] reductase: fabI.
- UDP-glucose <=> D-Glucose 1-phosphate. UTP + D-Glucose 1-phosphate <=> Diphosphate + UDP-glucose (R00289, EC 2.7.7.9). Catalysed by UTP--glucose-1-phosphate uridylyltransferase: galU (J4H86_21355).
- D-Fructose <=> D-Fructose 6-phosphate. ATP + D-Fructose <=> ADP + D-Fructose 6-phosphate (R00760, EC 2.7.1.4). Catalysed by fructokinase: J4H86_00360.
- Sucrose <=> D-Fructose. Sucrose + H2O <=> D-Fructose + D-Glucose (R00801, EC 3.2.1.20). Catalysed by alpha-glucosidase: J4H86_03425, J4H86_16410.
- UDP-glucose <=> alpha,alpha'-Trehalose 6-phosphate. UDP-glucose + alpha-D-Glucose 6-phosphate <=> UDP + alpha,alpha'-Trehalose 6-phosphate (R02737, EC 2.4.1.15). Catalysed by trehalose 6-phosphate synthase: J4H86_15185.
- alpha,alpha'-Trehalose 6-phosphate <=> alpha,alpha-Trehalose. alpha,alpha'-Trehalose 6-phosphate + H2O <=> alpha,alpha-Trehalose + Orthophosphate (R02778, EC 3.1.3.12). Catalysed by trehalose 6-phosphate phosphatase: otsB (J4H86_15210).
- (S)-3-Methyl-2-oxopentanoic acid + Enzyme N6-(lipoyl)lysine <=> [Dihydrolipoyllysine-residue (2-methylpropanoyl)transferase] S-(2-methylbutanoyl)dihydrolipoyllysine + CO2 (R04225, EC 1.2.4.4). Catalysed by 2-oxoisovalerate dehydrogenase E1 component subunit alpha: pdhA (J4H86_15750), J4H86_25390; 2-oxoisovalerate dehydrogenase E1 component subunit beta: J4H86_15755, J4H86_25385.
- Prephytoene diphosphate <=> all-trans-Phytoene + Diphosphate (R07270, EC 2.5.1.32). Catalysed by 15-cis-phytoene synthase: J4H86_11535.
- Enzyme N6-(dihydrolipoyl)lysine + NAD+ <=> Enzyme N6-(lipoyl)lysine + NADH + H+ (R07618, EC 1.8.1.4). Catalysed by dihydrolipoyl dehydrogenase: lpdA.
- Long-chain acyl-[acyl-carrier protein] + NAD+ <=> Long-chain trans-2-enoyl-[acyl-carrier protein] + NADH + H+ (R13261, EC 1.3.1.118). Catalysed by meromycolic acid enoyl-[acyl-carrier protein] reductase: fabI.

[Other genes on the map]
- J4H86_07580: pyruvate, phosphate dikinase [K01006; EC 2.7.9.1]
- plsX (J4H86_17475): phosphate acyltransferase PlsX [K03621; EC 2.3.1.274]

This pathway is Biosynthesis of secondary metabolites - Spiractinospora alimapuensis.
KEGG pathway saiu01110

[Modules complete in this genome]
- Valine/isoleucine biosynthesis, pyruvate => valine / 2-oxobutanoate => isoleucine (M00019)
- Tryptophan biosynthesis, chorismate => tryptophan (M00023)
- C10-C20 isoprenoid biosynthesis, bacteria (M00364)
- C10-C20 isoprenoid biosynthesis, archaea (M00365)
- Histidine biosynthesis, PRPP => histidine (M00026)
- Glyoxylate cycle (M00012)
- Threonine biosynthesis, aspartate => homoserine => threonine (M00018)
- Lycopene biosynthesis, geranylgeranyl-PP => lycopene (M00097)
- Leucine biosynthesis, 2-oxoisovalerate => 2-oxoisocaproate (M00432)
- Siroheme biosynthesis, glutamyl-tRNA => siroheme (M00846)
- Deferoxamine biosynthesis, lysine => deferoxamine E/B (M01053)
